ecModel_batch (SysBioChalmers/workshops): Inositol phosphate metabolism (part 3 of 3)
Organism: Saccharomyces cerevisiae S288C
371 reactions and 22 genes.

- 0.00010028 prot_P42951 [cytoplasm] + pmet_r_2827 [cell envelope] → H+ [cell envelope] + ADP [cell envelope] + 1-phosphatidyl-1D-myo-inositol 4-phosphate (1-18:1, 2-18:1) [cell envelope]. phosphatidylinositol 4-kinase (1-18:1, 2-18:1), cell envelope (No1), encoded by LSB6.
- ATP [cell envelope] + 1-phosphatidyl-1D-myo-inositol 4-phosphate (1-18:1, 2-18:1) [cell envelope] + 0.00015525 prot_P38994 [cytoplasm] → H+ [cell envelope] + ADP [cell envelope] + 1-phosphatidyl-1D-myo-inositol 4,5-bisphosphate (1-18:1, 2-18:1) [cell envelope]. PI 4-P 5-kinase (1-18:1, 2-18:1), cell envelope (No1), encoded by MSS4.
- 1-phosphatidyl-1D-myo-inositol 4,5-bisphosphate (1-18:1, 2-18:1) + H2O → pmet_r_3199 in the cell envelope. PI 4,5-P2 phosphatase (1-18:1, 2-18:1), cell envelope (arm), encoded by INP51 or INP52 or INP53.
- 2.5253e-05 prot_P40559 [cytoplasm] + pmet_r_3199 [cell envelope] → 1-phosphatidyl-1D-myo-inositol 4-phosphate (1-18:1, 2-18:1) [cell envelope] + phosphate [cell envelope]. PI 4,5-P2 phosphatase (1-18:1, 2-18:1), cell envelope (No1), encoded by INP51.
- 1-phosphatidyl-1D-myo-inositol 4-phosphate (1-18:1, 2-18:1) + H2O → pmet_r_3151 in the cell envelope. PI 4-P phosphatase (1-18:1, 2-18:1), cell envelope (arm), encoded by INP52 or INP53.
- 2.5253e-05 prot_P50942 [cytoplasm] + pmet_r_3151 [cell envelope] → 1-phosphatidyl-1D-myo-inositol (1-18:1, 2-18:1) [cell envelope] + phosphate [cell envelope]. PI 4-P phosphatase (1-18:1, 2-18:1), cell envelope (No1), encoded by INP52.
- 2.5253e-05 prot_Q12271 [cytoplasm] + pmet_r_3151 [cell envelope] → 1-phosphatidyl-1D-myo-inositol (1-18:1, 2-18:1) [cell envelope] + phosphate [cell envelope]. PI 4-P phosphatase (1-18:1, 2-18:1), cell envelope (No2), encoded by INP53.
- 2.5253e-05 prot_P50942 [cytoplasm] + pmet_r_3199 [cell envelope] → 1-phosphatidyl-1D-myo-inositol 4-phosphate (1-18:1, 2-18:1) [cell envelope] + phosphate [cell envelope]. PI 4,5-P2 phosphatase (1-18:1, 2-18:1), cell envelope (No2), encoded by INP52.
- 2.5253e-05 prot_Q12271 [cytoplasm] + pmet_r_3199 [cell envelope] → 1-phosphatidyl-1D-myo-inositol 4-phosphate (1-18:1, 2-18:1) [cell envelope] + phosphate [cell envelope]. PI 4,5-P2 phosphatase (1-18:1, 2-18:1), cell envelope (No3), encoded by INP53.
- 0.00010028 prot_P37297 [cytoplasm] + pmet_r_2827 [cell envelope] → H+ [cell envelope] + ADP [cell envelope] + 1-phosphatidyl-1D-myo-inositol 4-phosphate (1-18:1, 2-18:1) [cell envelope]. phosphatidylinositol 4-kinase (1-18:1, 2-18:1), cell envelope (No2), encoded by STT4.
- 2.5253e-05 prot_Q12271 [cytoplasm] + pmet_r_3119 [cell envelope] → 1-phosphatidyl-1D-myo-inositol (1-18:1, 2-18:1) [cell envelope] + phosphate [cell envelope]. PI 3-P phosphatase (1-18:1, 2-18:1), cell envelope (No2), encoded by INP53.
- 2.5253e-05 prot_Q12271 [cytoplasm] + pmet_r_3183 [cell envelope] → phosphate [cell envelope] + 1-phosphatidyl-1D-myo-inositol 3-phosphate (1-18:1, 2-18:1) [cell envelope]. PI 3,5-P2 phosphatase (1-18:1, 2-18:1), cell envelope (No2), encoded by INP53.
- H2O + 1-phosphatidyl-1D-myo-inositol 3,5-bisphosphate (1-16:0, 2-16:1) → pmet_r_3184 in the cytoplasm. PI 3,5-P2 phosphatase (1-16:0, 2-16:1), cytoplasm (arm), encoded by INP52 or INP53.
- 2.5253e-05 prot_P50942 + pmet_r_3184 → phosphate + 1-phosphatidyl-1D-myo-inositol 3-phosphate (1-16:0, 2-16:1) in the cytoplasm. PI 3,5-P2 phosphatase (1-16:0, 2-16:1), cytoplasm (No1), encoded by INP52.
- H2O + 1-phosphatidyl-1D-myo-inositol 3-phosphate (1-16:0, 2-16:1) → pmet_r_3120 in the cytoplasm. PI 3-P phosphatase (1-16:0, 2-16:1), cytoplasm (arm), encoded by YMR1 or INP52 or INP53.
- pmet_r_3120 + 3.3347e-07 prot_P47147 → phosphate + 1-phosphatidyl-1D-myo-inositol (1-16:0, 2-16:1) in the cytoplasm. PI 3-P phosphatase (1-16:0, 2-16:1), cytoplasm (No1), encoded by YMR1.
- 2.5253e-05 prot_P50942 + pmet_r_3120 → phosphate + 1-phosphatidyl-1D-myo-inositol (1-16:0, 2-16:1) in the cytoplasm. PI 3-P phosphatase (1-16:0, 2-16:1), cytoplasm (No2), encoded by INP52.
- 2.5253e-05 prot_Q12271 + pmet_r_3120 → phosphate + 1-phosphatidyl-1D-myo-inositol (1-16:0, 2-16:1) in the cytoplasm. PI 3-P phosphatase (1-16:0, 2-16:1), cytoplasm (No3), encoded by INP53.
- 2.5253e-05 prot_Q12271 + pmet_r_3184 → phosphate + 1-phosphatidyl-1D-myo-inositol 3-phosphate (1-16:0, 2-16:1) in the cytoplasm. PI 3,5-P2 phosphatase (1-16:0, 2-16:1), cytoplasm (No2), encoded by INP53.
- H2O + 1-phosphatidyl-1D-myo-inositol 3,5-bisphosphate (1-16:1, 2-16:1) → pmet_r_3185 in the cytoplasm. PI 3,5-P2 phosphatase (1-16:1, 2-16:1), cytoplasm (arm), encoded by INP52 or INP53.
- 2.5253e-05 prot_P50942 + pmet_r_3185 → phosphate + 1-phosphatidyl-1D-myo-inositol 3-phosphate (1-16:1, 2-16:1) in the cytoplasm. PI 3,5-P2 phosphatase (1-16:1, 2-16:1), cytoplasm (No1), encoded by INP52.
- H2O + 1-phosphatidyl-1D-myo-inositol 3-phosphate (1-16:1, 2-16:1) → pmet_r_3121 in the cytoplasm. PI 3-P phosphatase (1-16:1, 2-16:1), cytoplasm (arm), encoded by YMR1 or INP52 or INP53.
- 3.3347e-07 prot_P47147 + pmet_r_3121 → phosphate + 1-phosphatidyl-1D-myo-inositol (1-16:1, 2-16:1) in the cytoplasm. PI 3-P phosphatase (1-16:1, 2-16:1), cytoplasm (No1), encoded by YMR1.
- 2.5253e-05 prot_P50942 + pmet_r_3121 → phosphate + 1-phosphatidyl-1D-myo-inositol (1-16:1, 2-16:1) in the cytoplasm. PI 3-P phosphatase (1-16:1, 2-16:1), cytoplasm (No2), encoded by INP52.
- 2.5253e-05 prot_Q12271 + pmet_r_3121 → phosphate + 1-phosphatidyl-1D-myo-inositol (1-16:1, 2-16:1) in the cytoplasm. PI 3-P phosphatase (1-16:1, 2-16:1), cytoplasm (No3), encoded by INP53.
- 2.5253e-05 prot_Q12271 + pmet_r_3185 → phosphate + 1-phosphatidyl-1D-myo-inositol 3-phosphate (1-16:1, 2-16:1) in the cytoplasm. PI 3,5-P2 phosphatase (1-16:1, 2-16:1), cytoplasm (No2), encoded by INP53.
- H2O + 1-phosphatidyl-1D-myo-inositol 3,5-bisphosphate (1-18:0, 2-16:1) → pmet_r_3186 in the cytoplasm. PI 3,5-P2 phosphatase (1-18:0, 2-16:1), cytoplasm (arm), encoded by INP52 or INP53.
- 2.5253e-05 prot_P50942 + pmet_r_3186 → phosphate + 1-phosphatidyl-1D-myo-inositol 3-phosphate (1-18:0, 2-16:1) in the cytoplasm. PI 3,5-P2 phosphatase (1-18:0, 2-16:1), cytoplasm (No1), encoded by INP52.
- H2O + 1-phosphatidyl-1D-myo-inositol 3-phosphate (1-18:0, 2-16:1) → pmet_r_3122 in the cytoplasm. PI 3-P phosphatase (1-18:0, 2-16:1), cytoplasm (arm), encoded by YMR1 or INP52 or INP53.
- 3.3347e-07 prot_P47147 + pmet_r_3122 → phosphate + 1-phosphatidyl-1D-myo-inositol (1-18:0, 2-16:1) in the cytoplasm. PI 3-P phosphatase (1-18:0, 2-16:1), cytoplasm (No1), encoded by YMR1.
- 2.5253e-05 prot_P50942 + pmet_r_3122 → phosphate + 1-phosphatidyl-1D-myo-inositol (1-18:0, 2-16:1) in the cytoplasm. PI 3-P phosphatase (1-18:0, 2-16:1), cytoplasm (No2), encoded by INP52.
- 2.5253e-05 prot_Q12271 + pmet_r_3122 → phosphate + 1-phosphatidyl-1D-myo-inositol (1-18:0, 2-16:1) in the cytoplasm. PI 3-P phosphatase (1-18:0, 2-16:1), cytoplasm (No3), encoded by INP53.
- 2.5253e-05 prot_Q12271 + pmet_r_3186 → phosphate + 1-phosphatidyl-1D-myo-inositol 3-phosphate (1-18:0, 2-16:1) in the cytoplasm. PI 3,5-P2 phosphatase (1-18:0, 2-16:1), cytoplasm (No2), encoded by INP53.
- H2O + 1-phosphatidyl-1D-myo-inositol 3,5-bisphosphate (1-18:1, 2-16:1) → pmet_r_3187 in the cytoplasm. PI 3,5-P2 phosphatase (1-18:1, 2-16:1), cytoplasm (arm), encoded by INP52 or INP53.
- 2.5253e-05 prot_P50942 + pmet_r_3187 → phosphate + 1-phosphatidyl-1D-myo-inositol 3-phosphate (1-18:1, 2-16:1) in the cytoplasm. PI 3,5-P2 phosphatase (1-18:1, 2-16:1), cytoplasm (No1), encoded by INP52.
- H2O + 1-phosphatidyl-1D-myo-inositol 3-phosphate (1-18:1, 2-16:1) → pmet_r_3123 in the cytoplasm. PI 3-P phosphatase (1-18:1, 2-16:1), cytoplasm (arm), encoded by YMR1 or INP52 or INP53.
- 3.3347e-07 prot_P47147 + pmet_r_3123 → phosphate + 1-phosphatidyl-1D-myo-inositol (1-18:1, 2-16:1) in the cytoplasm. PI 3-P phosphatase (1-18:1, 2-16:1), cytoplasm (No1), encoded by YMR1.
- 2.5253e-05 prot_P50942 + pmet_r_3123 → phosphate + 1-phosphatidyl-1D-myo-inositol (1-18:1, 2-16:1) in the cytoplasm. PI 3-P phosphatase (1-18:1, 2-16:1), cytoplasm (No2), encoded by INP52.
- 2.5253e-05 prot_Q12271 + pmet_r_3123 → phosphate + 1-phosphatidyl-1D-myo-inositol (1-18:1, 2-16:1) in the cytoplasm. PI 3-P phosphatase (1-18:1, 2-16:1), cytoplasm (No3), encoded by INP53.
- 2.5253e-05 prot_Q12271 + pmet_r_3187 → phosphate + 1-phosphatidyl-1D-myo-inositol 3-phosphate (1-18:1, 2-16:1) in the cytoplasm. PI 3,5-P2 phosphatase (1-18:1, 2-16:1), cytoplasm (No2), encoded by INP53.
- H2O + 1-phosphatidyl-1D-myo-inositol 3,5-bisphosphate (1-16:0, 2-18:1) → pmet_r_3188 in the cytoplasm. PI 3,5-P2 phosphatase (1-16:0, 2-18:1), cytoplasm (arm), encoded by INP52 or INP53.
- 2.5253e-05 prot_P50942 + pmet_r_3188 → phosphate + 1-phosphatidyl-1D-myo-inositol 3-phosphate (1-16:0, 2-18:1) in the cytoplasm. PI 3,5-P2 phosphatase (1-16:0, 2-18:1), cytoplasm (No1), encoded by INP52.
- H2O + 1-phosphatidyl-1D-myo-inositol 3-phosphate (1-16:0, 2-18:1) → pmet_r_3124 in the cytoplasm. PI 3-P phosphatase (1-16:0, 2-18:1), cytoplasm (arm), encoded by YMR1 or INP52 or INP53.
- 3.3347e-07 prot_P47147 + pmet_r_3124 → phosphate + 1-phosphatidyl-1D-myo-inositol (1-16:0, 2-18:1) in the cytoplasm. PI 3-P phosphatase (1-16:0, 2-18:1), cytoplasm (No1), encoded by YMR1.
- 2.5253e-05 prot_P50942 + pmet_r_3124 → phosphate + 1-phosphatidyl-1D-myo-inositol (1-16:0, 2-18:1) in the cytoplasm. PI 3-P phosphatase (1-16:0, 2-18:1), cytoplasm (No2), encoded by INP52.
- 2.5253e-05 prot_Q12271 + pmet_r_3124 → phosphate + 1-phosphatidyl-1D-myo-inositol (1-16:0, 2-18:1) in the cytoplasm. PI 3-P phosphatase (1-16:0, 2-18:1), cytoplasm (No3), encoded by INP53.
- 2.5253e-05 prot_Q12271 + pmet_r_3188 → phosphate + 1-phosphatidyl-1D-myo-inositol 3-phosphate (1-16:0, 2-18:1) in the cytoplasm. PI 3,5-P2 phosphatase (1-16:0, 2-18:1), cytoplasm (No2), encoded by INP53.
- H2O + 1-phosphatidyl-1D-myo-inositol 3,5-bisphosphate (1-16:1, 2-18:1) → pmet_r_3189 in the cytoplasm. PI 3,5-P2 phosphatase (1-16:1, 2-18:1), cytoplasm (arm), encoded by INP52 or INP53.
- 2.5253e-05 prot_P50942 + pmet_r_3189 → phosphate + 1-phosphatidyl-1D-myo-inositol 3-phosphate (1-16:1, 2-18:1) in the cytoplasm. PI 3,5-P2 phosphatase (1-16:1, 2-18:1), cytoplasm (No1), encoded by INP52.
- H2O + 1-phosphatidyl-1D-myo-inositol 3-phosphate (1-16:1, 2-18:1) → pmet_r_3125 in the cytoplasm. PI 3-P phosphatase (1-16:1, 2-18:1), cytoplasm (arm), encoded by YMR1 or INP52 or INP53.
- 3.3347e-07 prot_P47147 + pmet_r_3125 → phosphate + 1-phosphatidyl-1D-myo-inositol (1-16:1, 2-18:1) in the cytoplasm. PI 3-P phosphatase (1-16:1, 2-18:1), cytoplasm (No1), encoded by YMR1.
- 2.5253e-05 prot_P50942 + pmet_r_3125 → phosphate + 1-phosphatidyl-1D-myo-inositol (1-16:1, 2-18:1) in the cytoplasm. PI 3-P phosphatase (1-16:1, 2-18:1), cytoplasm (No2), encoded by INP52.
- 2.5253e-05 prot_Q12271 + pmet_r_3125 → phosphate + 1-phosphatidyl-1D-myo-inositol (1-16:1, 2-18:1) in the cytoplasm. PI 3-P phosphatase (1-16:1, 2-18:1), cytoplasm (No3), encoded by INP53.
- 2.5253e-05 prot_Q12271 + pmet_r_3189 → phosphate + 1-phosphatidyl-1D-myo-inositol 3-phosphate (1-16:1, 2-18:1) in the cytoplasm. PI 3,5-P2 phosphatase (1-16:1, 2-18:1), cytoplasm (No2), encoded by INP53.
- H2O + 1-phosphatidyl-1D-myo-inositol 3,5-bisphosphate (1-18:0, 2-18:1) → pmet_r_3190 in the cytoplasm. PI 3,5-P2 phosphatase (1-18:0, 2-18:1), cytoplasm (arm), encoded by INP52 or INP53.
- 2.5253e-05 prot_P50942 + pmet_r_3190 → phosphate + 1-phosphatidyl-1D-myo-inositol 3-phosphate (1-18:0, 2-18:1) in the cytoplasm. PI 3,5-P2 phosphatase (1-18:0, 2-18:1), cytoplasm (No1), encoded by INP52.
- H2O + 1-phosphatidyl-1D-myo-inositol 3-phosphate (1-18:0, 2-18:1) → pmet_r_3126 in the cytoplasm. PI 3-P phosphatase (1-18:0, 2-18:1), cytoplasm (arm), encoded by YMR1 or INP52 or INP53.
- 3.3347e-07 prot_P47147 + pmet_r_3126 → phosphate + 1-phosphatidyl-1D-myo-inositol (1-18:0, 2-18:1) in the cytoplasm. PI 3-P phosphatase (1-18:0, 2-18:1), cytoplasm (No1), encoded by YMR1.
- 2.5253e-05 prot_P50942 + pmet_r_3126 → phosphate + 1-phosphatidyl-1D-myo-inositol (1-18:0, 2-18:1) in the cytoplasm. PI 3-P phosphatase (1-18:0, 2-18:1), cytoplasm (No2), encoded by INP52.
- 2.5253e-05 prot_Q12271 + pmet_r_3126 → phosphate + 1-phosphatidyl-1D-myo-inositol (1-18:0, 2-18:1) in the cytoplasm. PI 3-P phosphatase (1-18:0, 2-18:1), cytoplasm (No3), encoded by INP53.
- 2.5253e-05 prot_Q12271 + pmet_r_3190 → phosphate + 1-phosphatidyl-1D-myo-inositol 3-phosphate (1-18:0, 2-18:1) in the cytoplasm. PI 3,5-P2 phosphatase (1-18:0, 2-18:1), cytoplasm (No2), encoded by INP53.
- H2O + 1-phosphatidyl-1D-myo-inositol 3,5-bisphosphate (1-18:1, 2-18:1) → pmet_r_3191 in the cytoplasm. PI 3,5-P2 phosphatase (1-18:1, 2-18:1), cytoplasm (arm), encoded by INP52 or INP53.
- 2.5253e-05 prot_P50942 + pmet_r_3191 → phosphate + 1-phosphatidyl-1D-myo-inositol 3-phosphate (1-18:1, 2-18:1) in the cytoplasm. PI 3,5-P2 phosphatase (1-18:1, 2-18:1), cytoplasm (No1), encoded by INP52.
- H2O + 1-phosphatidyl-1D-myo-inositol 3-phosphate (1-18:1, 2-18:1) → pmet_r_3127 in the cytoplasm. PI 3-P phosphatase (1-18:1, 2-18:1), cytoplasm (arm), encoded by YMR1 or INP52 or INP53.
- 3.3347e-07 prot_P47147 + pmet_r_3127 → phosphate + 1-phosphatidyl-1D-myo-inositol (1-18:1, 2-18:1) in the cytoplasm. PI 3-P phosphatase (1-18:1, 2-18:1), cytoplasm (No1), encoded by YMR1.
- 2.5253e-05 prot_P50942 + pmet_r_3127 → phosphate + 1-phosphatidyl-1D-myo-inositol (1-18:1, 2-18:1) in the cytoplasm. PI 3-P phosphatase (1-18:1, 2-18:1), cytoplasm (No2), encoded by INP52.
- 2.5253e-05 prot_Q12271 + pmet_r_3127 → phosphate + 1-phosphatidyl-1D-myo-inositol (1-18:1, 2-18:1) in the cytoplasm. PI 3-P phosphatase (1-18:1, 2-18:1), cytoplasm (No3), encoded by INP53.
- 2.5253e-05 prot_Q12271 + pmet_r_3191 → phosphate + 1-phosphatidyl-1D-myo-inositol 3-phosphate (1-18:1, 2-18:1) in the cytoplasm. PI 3,5-P2 phosphatase (1-18:1, 2-18:1), cytoplasm (No2), encoded by INP53.
- H2O + 1-phosphatidyl-1D-myo-inositol 4,5-bisphosphate (1-16:0, 2-16:1) → pmet_r_3200 in the cytoplasm. PI 4,5-P2 phosphatase (1-16:0, 2-16:1), cytoplasm (arm), encoded by INP51 or INP52 or INP53.
- 2.5253e-05 prot_P40559 + pmet_r_3200 → phosphate + 1-phosphatidyl-1D-myo-inositol 4-phosphate (1-16:0, 2-16:1) in the cytoplasm. PI 4,5-P2 phosphatase (1-16:0, 2-16:1), cytoplasm (No1), encoded by INP51.
- H2O + 1-phosphatidyl-1D-myo-inositol 4-phosphate (1-16:0, 2-16:1) → pmet_r_3152 in the cytoplasm. PI 4-P phosphatase (1-16:0, 2-16:1), cytoplasm (arm), encoded by INP52 or INP53.
- 2.5253e-05 prot_P50942 + pmet_r_3152 → phosphate + 1-phosphatidyl-1D-myo-inositol (1-16:0, 2-16:1) in the cytoplasm. PI 4-P phosphatase (1-16:0, 2-16:1), cytoplasm (No1), encoded by INP52.
- 2.5253e-05 prot_Q12271 + pmet_r_3152 → phosphate + 1-phosphatidyl-1D-myo-inositol (1-16:0, 2-16:1) in the cytoplasm. PI 4-P phosphatase (1-16:0, 2-16:1), cytoplasm (No2), encoded by INP53.
- 2.5253e-05 prot_P50942 + pmet_r_3200 → phosphate + 1-phosphatidyl-1D-myo-inositol 4-phosphate (1-16:0, 2-16:1) in the cytoplasm. PI 4,5-P2 phosphatase (1-16:0, 2-16:1), cytoplasm (No2), encoded by INP52.
- 2.5253e-05 prot_Q12271 + pmet_r_3200 → phosphate + 1-phosphatidyl-1D-myo-inositol 4-phosphate (1-16:0, 2-16:1) in the cytoplasm. PI 4,5-P2 phosphatase (1-16:0, 2-16:1), cytoplasm (No3), encoded by INP53.
- H2O + 1-phosphatidyl-1D-myo-inositol 4,5-bisphosphate (1-16:1, 2-16:1) → pmet_r_3201 in the cytoplasm. PI 4,5-P2 phosphatase (1-16:1, 2-16:1), cytoplasm (arm), encoded by INP51 or INP52 or INP53.
- 2.5253e-05 prot_P40559 + pmet_r_3201 → phosphate + 1-phosphatidyl-1D-myo-inositol 4-phosphate (1-16:1, 2-16:1) in the cytoplasm. PI 4,5-P2 phosphatase (1-16:1, 2-16:1), cytoplasm (No1), encoded by INP51.
- H2O + 1-phosphatidyl-1D-myo-inositol 4-phosphate (1-16:1, 2-16:1) → pmet_r_3153 in the cytoplasm. PI 4-P phosphatase (1-16:1, 2-16:1), cytoplasm (arm), encoded by INP52 or INP53.
- 2.5253e-05 prot_P50942 + pmet_r_3153 → phosphate + 1-phosphatidyl-1D-myo-inositol (1-16:1, 2-16:1) in the cytoplasm. PI 4-P phosphatase (1-16:1, 2-16:1), cytoplasm (No1), encoded by INP52.
- 2.5253e-05 prot_Q12271 + pmet_r_3153 → phosphate + 1-phosphatidyl-1D-myo-inositol (1-16:1, 2-16:1) in the cytoplasm. PI 4-P phosphatase (1-16:1, 2-16:1), cytoplasm (No2), encoded by INP53.
- 2.5253e-05 prot_P50942 + pmet_r_3201 → phosphate + 1-phosphatidyl-1D-myo-inositol 4-phosphate (1-16:1, 2-16:1) in the cytoplasm. PI 4,5-P2 phosphatase (1-16:1, 2-16:1), cytoplasm (No2), encoded by INP52.
- 2.5253e-05 prot_Q12271 + pmet_r_3201 → phosphate + 1-phosphatidyl-1D-myo-inositol 4-phosphate (1-16:1, 2-16:1) in the cytoplasm. PI 4,5-P2 phosphatase (1-16:1, 2-16:1), cytoplasm (No3), encoded by INP53.
- H2O + 1-phosphatidyl-1D-myo-inositol 4,5-bisphosphate (1-18:0, 2-16:1) → pmet_r_3202 in the cytoplasm. PI 4,5-P2 phosphatase (1-18:0, 2-16:1), cytoplasm (arm), encoded by INP51 or INP52 or INP53.
- 2.5253e-05 prot_P40559 + pmet_r_3202 → phosphate + 1-phosphatidyl-1D-myo-inositol 4-phosphate (1-18:0, 2-16:1) in the cytoplasm. PI 4,5-P2 phosphatase (1-18:0, 2-16:1), cytoplasm (No1), encoded by INP51.
- H2O + 1-phosphatidyl-1D-myo-inositol 4-phosphate (1-18:0, 2-16:1) → pmet_r_3154 in the cytoplasm. PI 4-P phosphatase (1-18:0, 2-16:1), cytoplasm (arm), encoded by INP52 or INP53.
- 2.5253e-05 prot_P50942 + pmet_r_3154 → phosphate + 1-phosphatidyl-1D-myo-inositol (1-18:0, 2-16:1) in the cytoplasm. PI 4-P phosphatase (1-18:0, 2-16:1), cytoplasm (No1), encoded by INP52.
- 2.5253e-05 prot_Q12271 + pmet_r_3154 → phosphate + 1-phosphatidyl-1D-myo-inositol (1-18:0, 2-16:1) in the cytoplasm. PI 4-P phosphatase (1-18:0, 2-16:1), cytoplasm (No2), encoded by INP53.
- 2.5253e-05 prot_P50942 + pmet_r_3202 → phosphate + 1-phosphatidyl-1D-myo-inositol 4-phosphate (1-18:0, 2-16:1) in the cytoplasm. PI 4,5-P2 phosphatase (1-18:0, 2-16:1), cytoplasm (No2), encoded by INP52.
- 2.5253e-05 prot_Q12271 + pmet_r_3202 → phosphate + 1-phosphatidyl-1D-myo-inositol 4-phosphate (1-18:0, 2-16:1) in the cytoplasm. PI 4,5-P2 phosphatase (1-18:0, 2-16:1), cytoplasm (No3), encoded by INP53.
- H2O + 1-phosphatidyl-1D-myo-inositol 4,5-bisphosphate (1-18:1, 2-16:1) → pmet_r_3203 in the cytoplasm. PI 4,5-P2 phosphatase (1-18:1, 2-16:1), cytoplasm (arm), encoded by INP51 or INP52 or INP53.
- 2.5253e-05 prot_P40559 + pmet_r_3203 → phosphate + 1-phosphatidyl-1D-myo-inositol 4-phosphate (1-18:1, 2-16:1) in the cytoplasm. PI 4,5-P2 phosphatase (1-18:1, 2-16:1), cytoplasm (No1), encoded by INP51.
- H2O + 1-phosphatidyl-1D-myo-inositol 4-phosphate (1-18:1, 2-16:1) → pmet_r_3155 in the cytoplasm. PI 4-P phosphatase (1-18:1, 2-16:1), cytoplasm (arm), encoded by INP52 or INP53.
- 2.5253e-05 prot_P50942 + pmet_r_3155 → phosphate + 1-phosphatidyl-1D-myo-inositol (1-18:1, 2-16:1) in the cytoplasm. PI 4-P phosphatase (1-18:1, 2-16:1), cytoplasm (No1), encoded by INP52.
- 2.5253e-05 prot_Q12271 + pmet_r_3155 → phosphate + 1-phosphatidyl-1D-myo-inositol (1-18:1, 2-16:1) in the cytoplasm. PI 4-P phosphatase (1-18:1, 2-16:1), cytoplasm (No2), encoded by INP53.
- 2.5253e-05 prot_P50942 + pmet_r_3203 → phosphate + 1-phosphatidyl-1D-myo-inositol 4-phosphate (1-18:1, 2-16:1) in the cytoplasm. PI 4,5-P2 phosphatase (1-18:1, 2-16:1), cytoplasm (No2), encoded by INP52.
- 2.5253e-05 prot_Q12271 + pmet_r_3203 → phosphate + 1-phosphatidyl-1D-myo-inositol 4-phosphate (1-18:1, 2-16:1) in the cytoplasm. PI 4,5-P2 phosphatase (1-18:1, 2-16:1), cytoplasm (No3), encoded by INP53.
- H2O + 1-phosphatidyl-1D-myo-inositol 4,5-bisphosphate (1-16:0, 2-18:1) → pmet_r_3204 in the cytoplasm. PI 4,5-P2 phosphatase (1-16:0, 2-18:1), cytoplasm (arm), encoded by INP51 or INP52 or INP53.
- 2.5253e-05 prot_P40559 + pmet_r_3204 → phosphate + 1-phosphatidyl-1D-myo-inositol 4-phosphate (1-16:0, 2-18:1) in the cytoplasm. PI 4,5-P2 phosphatase (1-16:0, 2-18:1), cytoplasm (No1), encoded by INP51.
- H2O + 1-phosphatidyl-1D-myo-inositol 4-phosphate (1-16:0, 2-18:1) → pmet_r_3156 in the cytoplasm. PI 4-P phosphatase (1-16:0, 2-18:1), cytoplasm (arm), encoded by INP52 or INP53.
- 2.5253e-05 prot_P50942 + pmet_r_3156 → phosphate + 1-phosphatidyl-1D-myo-inositol (1-16:0, 2-18:1) in the cytoplasm. PI 4-P phosphatase (1-16:0, 2-18:1), cytoplasm (No1), encoded by INP52.
- 2.5253e-05 prot_Q12271 + pmet_r_3156 → phosphate + 1-phosphatidyl-1D-myo-inositol (1-16:0, 2-18:1) in the cytoplasm. PI 4-P phosphatase (1-16:0, 2-18:1), cytoplasm (No2), encoded by INP53.
- 2.5253e-05 prot_P50942 + pmet_r_3204 → phosphate + 1-phosphatidyl-1D-myo-inositol 4-phosphate (1-16:0, 2-18:1) in the cytoplasm. PI 4,5-P2 phosphatase (1-16:0, 2-18:1), cytoplasm (No2), encoded by INP52.
- 2.5253e-05 prot_Q12271 + pmet_r_3204 → phosphate + 1-phosphatidyl-1D-myo-inositol 4-phosphate (1-16:0, 2-18:1) in the cytoplasm. PI 4,5-P2 phosphatase (1-16:0, 2-18:1), cytoplasm (No3), encoded by INP53.
- H2O + 1-phosphatidyl-1D-myo-inositol 4,5-bisphosphate (1-16:1, 2-18:1) → pmet_r_3205 in the cytoplasm. PI 4,5-P2 phosphatase (1-16:1, 2-18:1), cytoplasm (arm), encoded by INP51 or INP52 or INP53.
- 2.5253e-05 prot_P40559 + pmet_r_3205 → phosphate + 1-phosphatidyl-1D-myo-inositol 4-phosphate (1-16:1, 2-18:1) in the cytoplasm. PI 4,5-P2 phosphatase (1-16:1, 2-18:1), cytoplasm (No1), encoded by INP51.
- H2O + 1-phosphatidyl-1D-myo-inositol 4-phosphate (1-16:1, 2-18:1) → pmet_r_3157 in the cytoplasm. PI 4-P phosphatase (1-16:1, 2-18:1), cytoplasm (arm), encoded by INP52 or INP53.
- 2.5253e-05 prot_P50942 + pmet_r_3157 → phosphate + 1-phosphatidyl-1D-myo-inositol (1-16:1, 2-18:1) in the cytoplasm. PI 4-P phosphatase (1-16:1, 2-18:1), cytoplasm (No1), encoded by INP52.
- 2.5253e-05 prot_Q12271 + pmet_r_3157 → phosphate + 1-phosphatidyl-1D-myo-inositol (1-16:1, 2-18:1) in the cytoplasm. PI 4-P phosphatase (1-16:1, 2-18:1), cytoplasm (No2), encoded by INP53.
- 2.5253e-05 prot_P50942 + pmet_r_3205 → phosphate + 1-phosphatidyl-1D-myo-inositol 4-phosphate (1-16:1, 2-18:1) in the cytoplasm. PI 4,5-P2 phosphatase (1-16:1, 2-18:1), cytoplasm (No2), encoded by INP52.
- 2.5253e-05 prot_Q12271 + pmet_r_3205 → phosphate + 1-phosphatidyl-1D-myo-inositol 4-phosphate (1-16:1, 2-18:1) in the cytoplasm. PI 4,5-P2 phosphatase (1-16:1, 2-18:1), cytoplasm (No3), encoded by INP53.
- H2O + 1-phosphatidyl-1D-myo-inositol 4,5-bisphosphate (1-18:0, 2-18:1) → pmet_r_3206 in the cytoplasm. PI 4,5-P2 phosphatase (1-18:0, 2-18:1), cytoplasm (arm), encoded by INP51 or INP52 or INP53.
- 2.5253e-05 prot_P40559 + pmet_r_3206 → phosphate + 1-phosphatidyl-1D-myo-inositol 4-phosphate (1-18:0, 2-18:1) in the cytoplasm. PI 4,5-P2 phosphatase (1-18:0, 2-18:1), cytoplasm (No1), encoded by INP51.
- H2O + 1-phosphatidyl-1D-myo-inositol 4-phosphate (1-18:0, 2-18:1) → pmet_r_3158 in the cytoplasm. PI 4-P phosphatase (1-18:0, 2-18:1), cytoplasm (arm), encoded by INP52 or INP53.
- 2.5253e-05 prot_P50942 + pmet_r_3158 → phosphate + 1-phosphatidyl-1D-myo-inositol (1-18:0, 2-18:1) in the cytoplasm. PI 4-P phosphatase (1-18:0, 2-18:1), cytoplasm (No1), encoded by INP52.
- 2.5253e-05 prot_Q12271 + pmet_r_3158 → phosphate + 1-phosphatidyl-1D-myo-inositol (1-18:0, 2-18:1) in the cytoplasm. PI 4-P phosphatase (1-18:0, 2-18:1), cytoplasm (No2), encoded by INP53.
- 2.5253e-05 prot_P50942 + pmet_r_3206 → phosphate + 1-phosphatidyl-1D-myo-inositol 4-phosphate (1-18:0, 2-18:1) in the cytoplasm. PI 4,5-P2 phosphatase (1-18:0, 2-18:1), cytoplasm (No2), encoded by INP52.
- 2.5253e-05 prot_Q12271 + pmet_r_3206 → phosphate + 1-phosphatidyl-1D-myo-inositol 4-phosphate (1-18:0, 2-18:1) in the cytoplasm. PI 4,5-P2 phosphatase (1-18:0, 2-18:1), cytoplasm (No3), encoded by INP53.
- H2O + 1-phosphatidyl-1D-myo-inositol 4,5-bisphosphate (1-18:1, 2-18:1) → pmet_r_3207 in the cytoplasm. PI 4,5-P2 phosphatase (1-18:1, 2-18:1), cytoplasm (arm), encoded by INP51 or INP52 or INP53.
- 2.5253e-05 prot_P40559 + pmet_r_3207 → phosphate + 1-phosphatidyl-1D-myo-inositol 4-phosphate (1-18:1, 2-18:1) in the cytoplasm. PI 4,5-P2 phosphatase (1-18:1, 2-18:1), cytoplasm (No1), encoded by INP51.
- H2O + 1-phosphatidyl-1D-myo-inositol 4-phosphate (1-18:1, 2-18:1) → pmet_r_3159 in the cytoplasm. PI 4-P phosphatase (1-18:1, 2-18:1), cytoplasm (arm), encoded by INP52 or INP53.
- 2.5253e-05 prot_P50942 + pmet_r_3159 → phosphate + 1-phosphatidyl-1D-myo-inositol (1-18:1, 2-18:1) in the cytoplasm. PI 4-P phosphatase (1-18:1, 2-18:1), cytoplasm (No1), encoded by INP52.
- 2.5253e-05 prot_Q12271 + pmet_r_3159 → phosphate + 1-phosphatidyl-1D-myo-inositol (1-18:1, 2-18:1) in the cytoplasm. PI 4-P phosphatase (1-18:1, 2-18:1), cytoplasm (No2), encoded by INP53.
- 2.5253e-05 prot_P50942 + pmet_r_3207 → phosphate + 1-phosphatidyl-1D-myo-inositol 4-phosphate (1-18:1, 2-18:1) in the cytoplasm. PI 4,5-P2 phosphatase (1-18:1, 2-18:1), cytoplasm (No2), encoded by INP52.
- 2.5253e-05 prot_Q12271 + pmet_r_3207 → phosphate + 1-phosphatidyl-1D-myo-inositol 4-phosphate (1-18:1, 2-18:1) in the cytoplasm. PI 4,5-P2 phosphatase (1-18:1, 2-18:1), cytoplasm (No3), encoded by INP53.
- H2O [endoplasmic reticulum membrane] + 1-phosphatidyl-1D-myo-inositol 4,5-bisphosphate (1-16:0, 2-16:1) [endoplasmic reticulum membrane] + 2.5253e-05 prot_Q08227 [cytoplasm] → phosphate [endoplasmic reticulum membrane] + 1-phosphatidyl-1D-myo-inositol 4-phosphate (1-16:0, 2-16:1) [endoplasmic reticulum membrane]. PI 4,5-P2 phosphatase (1-16:0, 2-16:1), ER membrane (No1), encoded by INP54.
- H2O [endoplasmic reticulum membrane] + 1-phosphatidyl-1D-myo-inositol 4-phosphate (1-16:0, 2-16:1) [endoplasmic reticulum membrane] + 3.3347e-07 prot_P32368 [cytoplasm] → phosphate [endoplasmic reticulum membrane] + 1-phosphatidyl-1D-myo-inositol (1-16:0, 2-16:1) [endoplasmic reticulum membrane]. PI 4-P phosphatase (1-16:0, 2-16:1), ER membrane (No1), encoded by SAC1.
- H2O [endoplasmic reticulum membrane] + 1-phosphatidyl-1D-myo-inositol 4,5-bisphosphate (1-16:1, 2-16:1) [endoplasmic reticulum membrane] + 2.5253e-05 prot_Q08227 [cytoplasm] → phosphate [endoplasmic reticulum membrane] + 1-phosphatidyl-1D-myo-inositol 4-phosphate (1-16:1, 2-16:1) [endoplasmic reticulum membrane]. PI 4,5-P2 phosphatase (1-16:1, 2-16:1), ER membrane (No1), encoded by INP54.
- H2O [endoplasmic reticulum membrane] + 1-phosphatidyl-1D-myo-inositol 4-phosphate (1-16:1, 2-16:1) [endoplasmic reticulum membrane] + 3.3347e-07 prot_P32368 [cytoplasm] → phosphate [endoplasmic reticulum membrane] + 1-phosphatidyl-1D-myo-inositol (1-16:1, 2-16:1) [endoplasmic reticulum membrane]. PI 4-P phosphatase (1-16:1, 2-16:1), ER membrane (No1), encoded by SAC1.
- H2O [endoplasmic reticulum membrane] + 1-phosphatidyl-1D-myo-inositol 4,5-bisphosphate (1-18:0, 2-16:1) [endoplasmic reticulum membrane] + 2.5253e-05 prot_Q08227 [cytoplasm] → phosphate [endoplasmic reticulum membrane] + 1-phosphatidyl-1D-myo-inositol 4-phosphate (1-18:0, 2-16:1) [endoplasmic reticulum membrane]. PI 4,5-P2 phosphatase (1-18:0, 2-16:1), ER membrane (No1), encoded by INP54.
- H2O [endoplasmic reticulum membrane] + 1-phosphatidyl-1D-myo-inositol 4-phosphate (1-18:0, 2-16:1) [endoplasmic reticulum membrane] + 3.3347e-07 prot_P32368 [cytoplasm] → phosphate [endoplasmic reticulum membrane] + 1-phosphatidyl-1D-myo-inositol (1-18:0, 2-16:1) [endoplasmic reticulum membrane]. PI 4-P phosphatase (1-18:0, 2-16:1), ER membrane (No1), encoded by SAC1.
- H2O [endoplasmic reticulum membrane] + 1-phosphatidyl-1D-myo-inositol 4,5-bisphosphate (1-18:1, 2-16:1) [endoplasmic reticulum membrane] + 2.5253e-05 prot_Q08227 [cytoplasm] → phosphate [endoplasmic reticulum membrane] + 1-phosphatidyl-1D-myo-inositol 4-phosphate (1-18:1, 2-16:1) [endoplasmic reticulum membrane]. PI 4,5-P2 phosphatase (1-18:1, 2-16:1), ER membrane (No1), encoded by INP54.
- H2O [endoplasmic reticulum membrane] + 1-phosphatidyl-1D-myo-inositol 4-phosphate (1-18:1, 2-16:1) [endoplasmic reticulum membrane] + 3.3347e-07 prot_P32368 [cytoplasm] → phosphate [endoplasmic reticulum membrane] + 1-phosphatidyl-1D-myo-inositol (1-18:1, 2-16:1) [endoplasmic reticulum membrane]. PI 4-P phosphatase (1-18:1, 2-16:1), ER membrane (No1), encoded by SAC1.
- H2O [endoplasmic reticulum membrane] + 1-phosphatidyl-1D-myo-inositol 4,5-bisphosphate (1-16:0, 2-18:1) [endoplasmic reticulum membrane] + 2.5253e-05 prot_Q08227 [cytoplasm] → phosphate [endoplasmic reticulum membrane] + 1-phosphatidyl-1D-myo-inositol 4-phosphate (1-16:0, 2-18:1) [endoplasmic reticulum membrane]. PI 4,5-P2 phosphatase (1-16:0, 2-18:1), ER membrane (No1), encoded by INP54.
- H2O [endoplasmic reticulum membrane] + 1-phosphatidyl-1D-myo-inositol 4-phosphate (1-16:0, 2-18:1) [endoplasmic reticulum membrane] + 3.3347e-07 prot_P32368 [cytoplasm] → phosphate [endoplasmic reticulum membrane] + 1-phosphatidyl-1D-myo-inositol (1-16:0, 2-18:1) [endoplasmic reticulum membrane]. PI 4-P phosphatase (1-16:0, 2-18:1), ER membrane (No1), encoded by SAC1.
- H2O [endoplasmic reticulum membrane] + 1-phosphatidyl-1D-myo-inositol 4,5-bisphosphate (1-16:1, 2-18:1) [endoplasmic reticulum membrane] + 2.5253e-05 prot_Q08227 [cytoplasm] → phosphate [endoplasmic reticulum membrane] + 1-phosphatidyl-1D-myo-inositol 4-phosphate (1-16:1, 2-18:1) [endoplasmic reticulum membrane]. PI 4,5-P2 phosphatase (1-16:1, 2-18:1), ER membrane (No1), encoded by INP54.
- H2O [endoplasmic reticulum membrane] + 1-phosphatidyl-1D-myo-inositol 4-phosphate (1-16:1, 2-18:1) [endoplasmic reticulum membrane] + 3.3347e-07 prot_P32368 [cytoplasm] → phosphate [endoplasmic reticulum membrane] + 1-phosphatidyl-1D-myo-inositol (1-16:1, 2-18:1) [endoplasmic reticulum membrane]. PI 4-P phosphatase (1-16:1, 2-18:1), ER membrane (No1), encoded by SAC1.
- H2O [endoplasmic reticulum membrane] + 1-phosphatidyl-1D-myo-inositol 4,5-bisphosphate (1-18:0, 2-18:1) [endoplasmic reticulum membrane] + 2.5253e-05 prot_Q08227 [cytoplasm] → phosphate [endoplasmic reticulum membrane] + 1-phosphatidyl-1D-myo-inositol 4-phosphate (1-18:0, 2-18:1) [endoplasmic reticulum membrane]. PI 4,5-P2 phosphatase (1-18:0, 2-18:1), ER membrane (No1), encoded by INP54.
- H2O [endoplasmic reticulum membrane] + 1-phosphatidyl-1D-myo-inositol 4-phosphate (1-18:0, 2-18:1) [endoplasmic reticulum membrane] + 3.3347e-07 prot_P32368 [cytoplasm] → phosphate [endoplasmic reticulum membrane] + 1-phosphatidyl-1D-myo-inositol (1-18:0, 2-18:1) [endoplasmic reticulum membrane]. PI 4-P phosphatase (1-18:0, 2-18:1), ER membrane (No1), encoded by SAC1.
- H2O [endoplasmic reticulum membrane] + 1-phosphatidyl-1D-myo-inositol 4,5-bisphosphate (1-18:1, 2-18:1) [endoplasmic reticulum membrane] + 2.5253e-05 prot_Q08227 [cytoplasm] → phosphate [endoplasmic reticulum membrane] + 1-phosphatidyl-1D-myo-inositol 4-phosphate (1-18:1, 2-18:1) [endoplasmic reticulum membrane]. PI 4,5-P2 phosphatase (1-18:1, 2-18:1), ER membrane (No1), encoded by INP54.
- H2O [endoplasmic reticulum membrane] + 1-phosphatidyl-1D-myo-inositol 4-phosphate (1-18:1, 2-18:1) [endoplasmic reticulum membrane] + 3.3347e-07 prot_P32368 [cytoplasm] → phosphate [endoplasmic reticulum membrane] + 1-phosphatidyl-1D-myo-inositol (1-18:1, 2-18:1) [endoplasmic reticulum membrane]. PI 4-P phosphatase (1-18:1, 2-18:1), ER membrane (No1), encoded by SAC1.
- dihydroxyacetone phosphate + 3.2067e-08 prot_P00942 → glyceraldehyde 3-phosphate in the cytoplasm. triose-phosphate isomerase (No1), encoded by TPI1.
- glyceraldehyde 3-phosphate + 3.2067e-08 prot_P00942 → dihydroxyacetone phosphate in the cytoplasm. triose-phosphate isomerase (reversible) (No1), encoded by TPI1.